Exchange and demand reactions in Saccharomyces cerevisiae S288C
Subsystem of iTO977 (Fxe/biomodels), a genome-scale metabolic model of Saccharomyces cerevisiae S288C. It holds 136 reactions.

Boundary reactions, C_1, closed by default: L-tryptophan; S-adenosyl-L-methionine; L-aspartate; L-histidine; phosphate; choline; (R)-lactate; 2-methylbutyraldehyde; decanoic acid; thymidine; D-serine; L-leucine; H(+); xanthine; myristic acid; guanosine; L-phenylalanine; deoxycytidine; gamma-aminobutyrate; succinate; ergosta-5,7,22,24(28)-tetraen-3beta-ol; (R)-pantothenate; zymosterol; glycolaldehyde; L-glucitol; NH3; ethanolamine; L-methionine; biomass; malate; acetaldehyde; citrate; methane; 2-oxoglutarate; L-threonine; 5alpha-ergosta-7,22-dien-3beta-ol; spermine; myo-inositol; glycine; L-alanine; D-rhamnose; formate; glucosamine; oxidized glutathione; allantoate; alpha,alpha-trehalose; L-proline; urea; deoxyinosine; D-galactose; sorbose; riboflavin; deoxyadenosine; L-arginine; deoxyguanosine; oligopeptide; L-lysine; octadecanoyl-9-ene acid; alpha-D-mannose; D-glucosamine 6-phosphate; L-serine; adenosine; xanthosine.

Boundary reactions, C_1, leaves the system: inosine; lauric acid; L-glutamate; S-methyl-L-methionine; dTTP; fecosterol; melibiose; L-ornithine; glycerophosphatidyl-D-myo-inositol; uridine; 5-aminolevulinate; D-fructose; sodium; ethanol; uracil; peptide; adenine; cytidine; D-ribose; C26 acid; N-acetyl-D-glucosamine; 2-methylbutyl acetate; biotin; tetradecanoyl-9-ene acid; adenosine 3',5'-bisphosphate; cytosine; L-isoleucine; L-cysteine; guanine; ergosterol; sucrose; 4,4-dimethylzymosterol; pyridoxine; L-tyrosine; CO2; allantoin; thymine; methylglucoside; hypoxanthine; episterol; glycerol; putrescine; L-glutamine; D-mannitol; hexadecanoyl-9-ene acid; D-xylose; 8-amino-7-oxononanoate; L-valine; maltose; carnitinium; L-asparagine; deoxyuridine; glycerophosphatidylcholine; C24 acid; nicotinamide mononucleotide; pyruvate; fumarate; pimelic acid; dipeptide; 7,8-diaminononanoate; acetate; potassium; lanosterol; stearic acid; beta-D-fucose; spermidine; D-arabinose; palmitic acid; thiamin.

Boundary reactions, C_2, closed by default: D-serine.

Boundary reactions, C_1, enters the system: oxygen; sulfate; alpha-D-glucose.